One subsystem of SRR9274620.asm1 (Gibbons-Lab/2021_microbiome_course_data), a genome-scale metabolic model of an organism or community that the file does not name: 18 reactions and 16 genes.
The model file names no subsystems; reactions are grouped by the subsystem or pathway that their identifiers have in BiGG, VMH, KEGG or MetaCyc, so a group may be only a fragment of its pathway.

1. Dihydroxy-acid dehydratase (2,3-dihydroxy-3-methylbutanoate), EC 4.2.1.9
   (R)-2,3-Dihydroxy-3-methylbutanoate -> 3-Methyl-2-oxobutanoate + H2O  (cytosol)
   Genes: k141_37_420

2. 2-isopropylmalate synthase, EC 2.3.3.13
   3-Methyl-2-oxobutanoate + Acetyl-CoA + H2O -> 3-Carboxy-3-hydroxy-4-methylpentanoate + CoA + H+  (cytosol)
   Genes: k141_32_161

3. 2-isopropylmalate hydratase, EC 4.2.1.33
   2-Isopropylmaleate + H2O <-> 3-Carboxy-3-hydroxy-4-methylpentanoate  (cytosol)
   Genes: k141_37_774 or k141_37_775 or (k141_37_774 and k141_37_775)

4. Valine transaminase, EC 2.6.1.42, 2.6.1.6
   2-Oxoglutarate + L-Valine <-> 3-Methyl-2-oxobutanoate + L-Glutamate  (cytosol)
   Genes: k141_37_136

5. Valine-pyruvate aminotransferase, EC 2.6.1.66
   3-Methyl-2-oxobutanoate + L-Alanine <-> Pyruvate + L-Valine  (cytosol)
   Genes: k141_34_12

6. 2-aceto-2-hydroxybutanoate synthase, EC 2.2.1.6
   2-Oxobutanoate + H+ + Pyruvate -> (S)-2-Aceto-2-hydroxybutanoate + CO2  (cytosol)
   Genes: k141_37_732 or k141_37_733 or (k141_37_732 and k141_37_733)

7. Ketol-acid reductoisomerase (2-Acetolactate), EC 1.1.1.86
   (S)-2-Aceto-2-hydroxybutanoate + H+ + NADPH <-> (R)-2,3-Dihydroxy-3-methylpentanoate + NADP+  (cytosol)
   Genes: k141_32_93 or k141_32_94

8. Dihydroxy-acid dehydratase (2,3-dihydroxy-3-methylpentanoate), EC 4.2.1.9
   (R)-2,3-Dihydroxy-3-methylpentanoate -> (S)-3-Methyl-2-oxopentanoate + H2O  (cytosol)
   Genes: k141_37_420

9. Isoleucine transaminase, EC 2.6.1.42
   2-Oxoglutarate + L-Isoleucine <-> (S)-3-Methyl-2-oxopentanoate + L-Glutamate  (cytosol)
   Genes: k141_32_84 or k141_37_136

10. Leucine transaminase, EC 2.6.1.42, 2.6.1.6, 2.6.1.67
   2-Oxoglutarate + L-Leucine <-> 4-Methyl-2-oxopentanoate + L-Glutamate  (cytosol)
   Genes: k141_32_84 or k141_37_136

11. Acetolactate synthase, EC 2.2.1.6
   H+ + 2 Pyruvate -> (S)-2-Acetolactate + CO2  (cytosol)
   Genes: k141_37_732 or k141_37_733 or (k141_37_732 and k141_37_733)

12. Ketol-acid reductoisomerase (2,3-dihydroxy-3-methylbutanoate), EC 1.1.1.383, 1.1.1.86
   (R)-2,3-Dihydroxy-3-methylbutanoate + NADP+ <-> (S)-2-Acetolactate + H+ + NADPH  (cytosol)
   Genes: k141_32_93 or k141_32_94

13. IBHH
   2 methylbutyraldehyde + NADH <-> H+ + Isobutanol + NAD+  (cytosol)
   Genes: k141_37_560 or k141_37_634

14. 3-isopropylmalate dehydrogenase, EC 1.1.1.85
   3-Carboxy-2-hydroxy-4-methylpentanoate + NAD+ -> 3-Carboxy-4-methyl-2-oxopentanoate + H+ + NADH  (cytosol)
   Genes: k141_9_6

15. 2-Oxo-4-methyl-3-carboxypentanoate decarboxylation, EC 1.1.1.85
   3-Carboxy-4-methyl-2-oxopentanoate + H+ -> 4-Methyl-2-oxopentanoate + CO2  (cytosol)
   Genes: k141_9_6 (can also be spontaneous)

16. 3-isopropylmalate dehydratase, EC 4.2.1.33
   3-Carboxy-2-hydroxy-4-methylpentanoate <-> 2-Isopropylmaleate + H2O  (cytosol)
   Genes: k141_37_774 or k141_37_775 or (k141_37_774 and k141_37_775)

17. L-threonine deaminase, EC 4.3.1.19
   L-Threonine -> 2-Oxobutanoate + Ammonium  (cytosol)
   Genes: k141_37_288 or k141_37_732 or k141_37_733 or k141_3_52

18. Isoleucine biosynthesi step i
   2-Oxobutanoate + Hydroxy ethyl Thiamin diphosphate -> (S)-2-Aceto-2-hydroxybutanoate + Thiamine diphosphate  (cytosol)
   Genes: k141_37_732 or (k141_37_732 and k141_37_733)

Subsystem: Valine, leucine, and isoleucine metabolism